6-hydroxymethyl-dihydropterin diphosphate biosynthesis IV (Plasmodium) in an organism or community that the file does not name
Subsystem of filtered-Reactions.tbl (DriesClose/Validation-PaRMMoSaHN), a genome-scale metabolic model of an organism or community that the file does not name. It holds 7 reactions and 1 gene.

1. GTP 7,8-8,9-dihydrolase (rxn00299_c0), EC 3.5.4.16
   H2O + GTP -> 2 H+ + Formate + 7,8-Dihydroneopterin 3'-triphosphate  (cytosol)
   Genes: KDHFCO_07010

2. formamidopyrimidine nucleoside triphosphate amidohydrolase (rxn03419_c0), EC 3.5.4.16
   H2O + Formamidopyrimidine nucleoside triphosphate <-> H+ + Formate + 2,5-Diaminopyrimidine nucleoside triphosphate  (cytosol)
   Genes: KDHFCO_07010

3. 2,5-Diaminopyrimidine nucleoside triphosphate mutase (rxn03421_c0), EC 3.5.4.16
   2,5-Diaminopyrimidine nucleoside triphosphate <-> 2,5-Diamino-6-(5'-triphosphoryl-3',4'-trihydroxy-2'-oxopentyl)- amino-4-oxopyrimidine  (cytosol)
   Genes: KDHFCO_07010

4. 2-Amino-4-hydroxy-6-(erythro-1,2,3-trihydroxypropyl) dihydropteridine triphosphate hydrolase (rxn03174_c0), EC 3.5.4.16
   2,5-Diamino-6-(5'-triphosphoryl-3',4'-trihydroxy-2'-oxopentyl)- amino-4-oxopyrimidine -> H2O + 7,8-Dihydroneopterin 3'-triphosphate  (cytosol)
   Genes: KDHFCO_07010

5. GTP 8,9-hydrolase (rxn00302_c0), EC 3.5.4.16
   H2O + GTP -> H+ + Formamidopyrimidine nucleoside triphosphate  (cytosol)
   Genes: KDHFCO_07010

6. ATP:2-amino-4-hydroxy-6-hydroxymethyl-7,8-dihydropteridine 6'-pyrophosphotransferase (rxn02503_c0), EC 2.7.6.3
   ATP + 6-hydroxymethyl dihydropterin -> H+ + AMP + 2-Amino-4-hydroxy-6-hydroxymethyl-7-8-dihydropteridinediphosphate  (cytosol)
   Genes: KDHFCO_07010

7. 2-amino-4-hydroxy-6-hydroxymethyldihydropteridine diphosphokinase (rxn45543_c0), EC 2.7.6.3
   ATP + 2-amino-6-[1-hydroxyethyl]-7-methyl-7,8-dihydropterin -> 2 H+ + AMP + [1-(2-amino-7-methyl-4-oxo-7,8-dihydro-3H-pteridin-6-yl)]ethyl diphosphate  (cytosol)
   Genes: KDHFCO_07010